One subsystem of 380_genome (pavan-kumar-s/community_modelling), a genome-scale metabolic model of an organism or community that the file does not name: 23 reactions and 9 genes.

1. L-serine ammonia-lyase, EC 4.3.1.19, 4.2.1.16
   L-Serine -> Pyruvate + NH3  (cytosol)
   Genes: NODE_4_399063_398209 and NODE_7_151465_152532

2. pyruvate:pyruvate acetaldehydetransferase (decarboxylating), EC 2.2.1.6, 4.1.3.18
   H+ + 2 Pyruvate -> CO2 + ALCTT  (cytosol)
   Genes: NODE_20_14798_16501 or NODE_3_52755_54458 or NODE_4_185272_186942

3. 2-Acetolactate pyruvate-lyase (carboxylating), EC 2.2.1.6, 4.1.3.18
   ALCTT + TPP <-> Pyruvate + 2-Hydroxyethyl-ThPP  (cytosol)
   Genes: NODE_20_14798_16501 or NODE_3_52755_54458 or NODE_4_185272_186942

4. pyruvate:thiamin diphosphate acetaldehydetransferase (decarboxylating), EC 2.2.1.6, 4.1.3.18
   H+ + Pyruvate + TPP -> CO2 + 2-Hydroxyethyl-ThPP  (cytosol)
   Genes: NODE_20_14798_16501 or NODE_3_52755_54458 or NODE_4_185272_186942

5. (S)-2-Aceto-2-hydroxybutanoate pyruvate-lyase (carboxylating), EC 2.2.1.6, 4.1.3.18
   2-Hydroxyethyl-ThPP + 2-Oxobutyrate <-> TPP + 2-Aceto-2-hydroxybutanoate  (cytosol)
   Genes: NODE_20_14798_16501 or NODE_3_52755_54458 or NODE_4_185272_186942

6. (S)-2-Acetolactate pyruvate-lyase (carboxylating), EC 2.2.1.6, 4.1.3.18
   TPP + (2S)-2-hydroxy-2-methyl-3-oxobutanoate <-> Pyruvate + 2-Hydroxyethyl-ThPP  (cytosol)
   Genes: NODE_20_14798_16501 or NODE_3_52755_54458 or NODE_4_185272_186942

7. pyruvate:2-oxobutanoate acetaldehydetransferase (decarboxylating), EC 2.2.1.6, 4.1.3.18
   H+ + Pyruvate + 2-Oxobutyrate -> CO2 + 2-Aceto-2-hydroxybutanoate  (cytosol)
   Genes: NODE_20_14798_16501 or NODE_3_52755_54458 or NODE_4_185272_186942

8. (S)-2-Aceto-2-hydroxybutanoate:NADP+ oxidoreductase (isomerizing), EC 1.1.1.86, 1.1.1.89
   2-Aceto-2-hydroxybutanoate <-> (R)-3-Hydroxy-3-methyl-2-oxopentanoate  (cytosol)
   Genes: NODE_16_61659_60688 or NODE_7_283703_284698

9. (R)-2,3-Dihydroxy-3-methylpentanoate:NADP+ oxidoreductase (isomerizing), EC 1.1.1.86, 1.1.1.89
   NADP + 2,3-Dihydroxy-3-methylvalerate <-> H+ + NADPH + (R)-3-Hydroxy-3-methyl-2-oxopentanoate  (cytosol)
   Genes: NODE_16_61659_60688 or NODE_7_283703_284698

10. ketol-acid reductoisomerase (2-Acetolactate), EC 1.1.1.86, 1.1.1.89
   H+ + NADPH + 2-Aceto-2-hydroxybutanoate <-> NADP + 2,3-Dihydroxy-3-methylvalerate  (cytosol)
   Genes: NODE_16_61659_60688 or NODE_7_283703_284698

11. (R)-2,3-Dihydroxy-3-methylpentanoate hydro-lyase, EC 4.2.1.9
   2,3-Dihydroxy-3-methylvalerate -> H2O + 3MOP  (cytosol)
   Genes: NODE_4_183594_185258

12. L-Isoleucine:2-oxoglutarate aminotransferase, EC 2.6.1.6, 2.6.1.42
   2-Oxoglutarate + L-Isoleucine <-> L-Glutamate + 3MOP  (cytosol)
   Genes: NODE_3_55424_56425

13. L-Leucine:2-oxoglutarate aminotransferase, EC 2.6.1.6, 2.6.1.42
   2-Oxoglutarate + L-Leucine <-> L-Glutamate + 4MOP  (cytosol)
   Genes: NODE_3_55424_56425

14. L-Valine:2-oxoglutarate aminotransferase, EC 2.6.1.6, 2.6.1.42
   2-Oxoglutarate + L-Valine <-> L-Glutamate + 3-Methyl-2-oxobutanoate  (cytosol)
   Genes: NODE_3_55424_56425

15. dihydroxy-acid dehydratase (2,3-dihydroxy-3-methylpentanoate), EC 4.2.1.9
   2,3-Dihydroxy-3-methylvalerate -> H2O + (R)-2-Oxo-3-methylpentanoate  (cytosol)
   Genes: NODE_4_183594_185258

16. pyruvate:pyruvate acetaldehydetransferase (decarboxylating), EC 2.2.1.6, 4.1.3.18
   H+ + 2 Pyruvate -> CO2 + (2S)-2-hydroxy-2-methyl-3-oxobutanoate  (cytosol)
   Genes: NODE_20_14798_16501 or NODE_3_52755_54458 or NODE_4_185272_186942

17. (R)-2,3-Dihydroxy-3-methylbutanoate:NADP+ oxidoreductase (isomerizing), EC 1.1.1.86, 1.1.1.89
   NADP + (2R)-2,3-dihydroxy-3-methylbutanoate <-> H+ + NADPH + (2S)-2-hydroxy-2-methyl-3-oxobutanoate  (cytosol)
   Genes: NODE_16_61659_60688 or NODE_7_283703_284698

18. (S)-2-Acetolactate methylmutase, EC 1.1.1.86, 1.1.1.89
   (2S)-2-hydroxy-2-methyl-3-oxobutanoate <-> 2-Oxo-3-hydroxyisovalerate  (cytosol)
   Genes: NODE_16_61659_60688 or NODE_7_283703_284698

19. (R)-2,3-Dihydroxy-3-methylbutanoate:NADP+ oxidoreductase (isomerizing), EC 1.1.1.86, 1.1.1.89
   NADP + 2,3-Dihydroxy-isovalerate <-> H+ + NADPH + 2-Oxo-3-hydroxyisovalerate  (cytosol)
   Genes: NODE_16_61659_60688 or NODE_7_283703_284698

20. 2,3-Dihydroxy-3-methylbutanoate:NADP+ oxidoreductase (isomerizing), EC 1.1.1.86, 1.1.1.89
   H+ + ALCTT + NADPH -> NADP + 2,3-Dihydroxy-isovalerate  (cytosol)
   Genes: NODE_16_61659_60688 or NODE_7_283703_284698

21. 2,3-Dihydroxy-3-methylbutanoate hydro-lyase, EC 4.2.1.9
   2,3-Dihydroxy-isovalerate -> H2O + 3-Methyl-2-oxobutanoate  (cytosol)
   Genes: NODE_4_183594_185258

22. L-threonine ammonia-lyase (2-oxobutanoate-forming), EC 4.3.1.19, 4.2.1.16
   L-Threonine -> NH3 + 2-Oxobutyrate  (cytosol)
   Genes: NODE_7_151465_152532

23. (R)-2,3-Dihydroxy-3-methylbutanoate hydro-lyase, EC 4.2.1.9
   (2R)-2,3-dihydroxy-3-methylbutanoate -> H2O + 3-Methyl-2-oxobutanoate  (cytosol)
   Genes: NODE_4_183594_185258

Subsystem: L-isoleucine biosynthesis I (from threonine)